A KEGG organism pathway
Organism: Aquirufa nivalisilvae (Prokaryotes > Bacteria > Bacteroidota > Aquirufa) (part 1 of 6)
Projected from a reference pathway through KEGG orthologs, so not all of it need apply to this organism.

Reaction sequence 1:
1) Acetyl-[acyl-carrier protein] + Malonyl-[acyl-carrier protein] <=> Acetoacetyl-[acp]. Acetyl-[acyl-carrier protein] + Malonyl-[acyl-carrier protein] <=> Acetoacetyl-[acp] + CO2 + Acyl-carrier protein (R04355, EC 2.3.1.179). Catalysed by 3-oxoacyl-[acyl-carrier-protein] synthase II: fabF (HME7025_00891).
2) Acetoacetyl-[acp] <=> (3R)-3-Hydroxybutanoyl-[acyl-carrier protein]. (3R)-3-Hydroxybutanoyl-[acyl-carrier protein] + NADP+ <=> Acetoacetyl-[acp] + NADPH + H+ (R04533, EC 1.1.1.100). Catalysed by 3-oxoacyl-[acyl-carrier protein] reductase: lra1 (HME7025_01329).
3) (3R)-3-Hydroxybutanoyl-[acyl-carrier protein] <=> But-2-enoyl-[acyl-carrier protein]. (3R)-3-Hydroxybutanoyl-[acyl-carrier protein] <=> But-2-enoyl-[acyl-carrier protein] + H2O (R04428, EC 4.2.1.59). Catalysed by UDP-3-O-[3-hydroxymyristoyl] N-acetylglucosamine deacetylase / 3-hydroxyacyl-[acyl-carrier-protein] dehydratase: lpxC (HME7025_01294).
4) But-2-enoyl-[acyl-carrier protein] <=> Butyryl-[acp]. Butyryl-[acp] + NAD+ <=> But-2-enoyl-[acyl-carrier protein] + NADH + H+ (R04429, EC 1.3.1.9). Catalysed by enoyl-[acyl-carrier protein] reductase I: fabI (HME7025_02163). Alternatively: Butyryl-[acp] + NADP+ <=> But-2-enoyl-[acyl-carrier protein] + NADPH + H+ (R04430, EC 1.3.1.10). Catalysed by enoyl-[acyl-carrier protein] reductase I: fabI.
5) Butyryl-[acp] + Malonyl-[acyl-carrier protein] <=> 3-Oxohexanoyl-[acp]. Butyryl-[acp] + Malonyl-[acyl-carrier protein] <=> 3-Oxohexanoyl-[acp] + CO2 + Acyl-carrier protein (R04952, EC 2.3.1.179). Catalysed by 3-oxoacyl-[acyl-carrier-protein] synthase II: fabF.
6) 3-Oxohexanoyl-[acp] <=> (3R)-3-Hydroxyhexanoyl-[acyl-carrier protein]. (3R)-3-Hydroxyhexanoyl-[acyl-carrier protein] + NADP+ <=> 3-Oxohexanoyl-[acp] + NADPH + H+ (R04953, EC 1.1.1.100). Catalysed by 3-oxoacyl-[acyl-carrier protein] reductase: lra1.
7) (3R)-3-Hydroxyhexanoyl-[acyl-carrier protein] <=> trans-Hex-2-enoyl-[acp]. (3R)-3-Hydroxyhexanoyl-[acyl-carrier protein] <=> trans-Hex-2-enoyl-[acp] + H2O (R04954, EC 4.2.1.59). Catalysed by UDP-3-O-[3-hydroxymyristoyl] N-acetylglucosamine deacetylase / 3-hydroxyacyl-[acyl-carrier-protein] dehydratase: lpxC.
8) trans-Hex-2-enoyl-[acp] <=> Hexanoyl-[acp]. Hexanoyl-[acp] + NAD+ <=> trans-Hex-2-enoyl-[acp] + NADH + H+ (R04955, EC 1.3.1.9). Catalysed by enoyl-[acyl-carrier protein] reductase I: fabI. Alternatively: Hexanoyl-[acp] + NADP+ <=> trans-Hex-2-enoyl-[acp] + NADPH + H+ (R04956, EC 1.3.1.10). Catalysed by enoyl-[acyl-carrier protein] reductase I: fabI.
9) Hexanoyl-[acp] + Malonyl-[acyl-carrier protein] <=> 3-Oxooctanoyl-[acp]. Hexanoyl-[acp] + Malonyl-[acyl-carrier protein] <=> 3-Oxooctanoyl-[acp] + CO2 + Acyl-carrier protein (R04957, EC 2.3.1.179). Catalysed by 3-oxoacyl-[acyl-carrier-protein] synthase II: fabF.
10) 3-Oxooctanoyl-[acp] <=> (3R)-3-Hydroxyoctanoyl-[acyl-carrier protein]. (3R)-3-Hydroxyoctanoyl-[acyl-carrier protein] + NADP+ <=> 3-Oxooctanoyl-[acp] + NADPH + H+ (R04536, EC 1.1.1.100). Catalysed by 3-oxoacyl-[acyl-carrier protein] reductase: lra1.
11) (3R)-3-Hydroxyoctanoyl-[acyl-carrier protein] <=> trans-Oct-2-enoyl-[acp]. (3R)-3-Hydroxyoctanoyl-[acyl-carrier protein] <=> trans-Oct-2-enoyl-[acp] + H2O (R04537, EC 4.2.1.59). Catalysed by UDP-3-O-[3-hydroxymyristoyl] N-acetylglucosamine deacetylase / 3-hydroxyacyl-[acyl-carrier-protein] dehydratase: lpxC.
12) trans-Oct-2-enoyl-[acp] <=> Octanoyl-[acp]. Octanoyl-[acp] + NAD+ <=> trans-Oct-2-enoyl-[acp] + NADH + H+ (R04958, EC 1.3.1.9). Catalysed by enoyl-[acyl-carrier protein] reductase I: fabI. Alternatively: Octanoyl-[acp] + NADP+ <=> trans-Oct-2-enoyl-[acp] + NADPH + H+ (R04959, EC 1.3.1.10). Catalysed by enoyl-[acyl-carrier protein] reductase I: fabI.
13) Octanoyl-[acp] + Malonyl-[acyl-carrier protein] <=> 3-Oxodecanoyl-[acp]. Octanoyl-[acp] + Malonyl-[acyl-carrier protein] <=> 3-Oxodecanoyl-[acp] + CO2 + Acyl-carrier protein (R04960, EC 2.3.1.179). Catalysed by 3-oxoacyl-[acyl-carrier-protein] synthase II: fabF.
14) 3-Oxodecanoyl-[acp] <=> (3R)-3-Hydroxydecanoyl-[acyl-carrier protein]. (3R)-3-Hydroxydecanoyl-[acyl-carrier protein] + NADP+ <=> 3-Oxodecanoyl-[acp] + NADPH (R04534, EC 1.1.1.100). Catalysed by 3-oxoacyl-[acyl-carrier protein] reductase: lra1.
15) (3R)-3-Hydroxydecanoyl-[acyl-carrier protein] <=> trans-Dec-2-enoyl-[acp]. (3R)-3-Hydroxydecanoyl-[acyl-carrier protein] <=> trans-Dec-2-enoyl-[acp] + H2O (R04535, EC 4.2.1.59). Catalysed by UDP-3-O-[3-hydroxymyristoyl] N-acetylglucosamine deacetylase / 3-hydroxyacyl-[acyl-carrier-protein] dehydratase: lpxC.
16) trans-Dec-2-enoyl-[acp] <=> Decanoyl-[acp]. Decanoyl-[acp] + NAD+ <=> trans-Dec-2-enoyl-[acp] + NADH + H+ (R04961, EC 1.3.1.9). Catalysed by enoyl-[acyl-carrier protein] reductase I: fabI. Alternatively: Decanoyl-[acp] + NADP+ <=> trans-Dec-2-enoyl-[acp] + NADPH + H+ (R04962, EC 1.3.1.10). Catalysed by enoyl-[acyl-carrier protein] reductase I: fabI.
17) Decanoyl-[acp] + Malonyl-[acyl-carrier protein] <=> 3-Oxododecanoyl-[acp]. Decanoyl-[acp] + Malonyl-[acyl-carrier protein] <=> 3-Oxododecanoyl-[acp] + CO2 + Acyl-carrier protein (R04963, EC 2.3.1.179). Catalysed by 3-oxoacyl-[acyl-carrier-protein] synthase II: fabF.
18) 3-Oxododecanoyl-[acp] <=> (3R)-3-Hydroxydodecanoyl-[acyl-carrier protein]. (3R)-3-Hydroxydodecanoyl-[acyl-carrier protein] + NADP+ <=> 3-Oxododecanoyl-[acp] + NADPH + H+ (R04964, EC 1.1.1.100). Catalysed by 3-oxoacyl-[acyl-carrier protein] reductase: lra1.
19) (3R)-3-Hydroxydodecanoyl-[acyl-carrier protein] <=> trans-Dodec-2-enoyl-[acp]. (3R)-3-Hydroxydodecanoyl-[acyl-carrier protein] <=> trans-Dodec-2-enoyl-[acp] + H2O (R04965, EC 4.2.1.59). Catalysed by UDP-3-O-[3-hydroxymyristoyl] N-acetylglucosamine deacetylase / 3-hydroxyacyl-[acyl-carrier-protein] dehydratase: lpxC.
20) trans-Dodec-2-enoyl-[acp] <=> Dodecanoyl-[acyl-carrier protein]. Dodecanoyl-[acyl-carrier protein] + NAD+ <=> trans-Dodec-2-enoyl-[acp] + NADH + H+ (R04724, EC 1.3.1.9). Catalysed by enoyl-[acyl-carrier protein] reductase I: fabI. Alternatively: Dodecanoyl-[acyl-carrier protein] + NADP+ <=> trans-Dodec-2-enoyl-[acp] + NADPH + H+ (R04725, EC 1.3.1.10). Catalysed by enoyl-[acyl-carrier protein] reductase I: fabI.
21) Dodecanoyl-[acyl-carrier protein] + Malonyl-[acyl-carrier protein] <=> 3-Oxotetradecanoyl-[acp]. Dodecanoyl-[acyl-carrier protein] + Malonyl-[acyl-carrier protein] <=> 3-Oxotetradecanoyl-[acp] + CO2 + Acyl-carrier protein (R04726, EC 2.3.1.179). Catalysed by 3-oxoacyl-[acyl-carrier-protein] synthase II: fabF.
22) 3-Oxotetradecanoyl-[acp] <=> (3R)-3-Hydroxytetradecanoyl-[acyl-carrier protein]. (3R)-3-Hydroxytetradecanoyl-[acyl-carrier protein] + NADP+ <=> 3-Oxotetradecanoyl-[acp] + NADPH + H+ (R04566, EC 1.1.1.100). Catalysed by 3-oxoacyl-[acyl-carrier protein] reductase: lra1.
23) (3R)-3-Hydroxytetradecanoyl-[acyl-carrier protein] <=> trans-Tetradec-2-enoyl-[acp]. (3R)-3-Hydroxytetradecanoyl-[acyl-carrier protein] <=> trans-Tetradec-2-enoyl-[acp] + H2O (R04568, EC 4.2.1.59). Catalysed by UDP-3-O-[3-hydroxymyristoyl] N-acetylglucosamine deacetylase / 3-hydroxyacyl-[acyl-carrier-protein] dehydratase: lpxC.
24) trans-Tetradec-2-enoyl-[acp] <=> Tetradecanoyl-[acp]. Tetradecanoyl-[acp] + NAD+ <=> trans-Tetradec-2-enoyl-[acp] + NADH + H+ (R04966, EC 1.3.1.9). Catalysed by enoyl-[acyl-carrier protein] reductase I: fabI. Alternatively: Tetradecanoyl-[acp] + NADP+ <=> trans-Tetradec-2-enoyl-[acp] + NADPH + H+ (R04967, EC 1.3.1.10). Catalysed by enoyl-[acyl-carrier protein] reductase I: fabI.
25) Tetradecanoyl-[acp] + Malonyl-[acyl-carrier protein] <=> 3-Oxohexadecanoyl-[acp]. Tetradecanoyl-[acp] + Malonyl-[acyl-carrier protein] <=> 3-Oxohexadecanoyl-[acp] + CO2 + Acyl-carrier protein (R04968, EC 2.3.1.179). Catalysed by 3-oxoacyl-[acyl-carrier-protein] synthase II: fabF.
26) 3-Oxohexadecanoyl-[acp] <=> (3R)-3-Hydroxypalmitoyl-[acyl-carrier protein]. (3R)-3-Hydroxypalmitoyl-[acyl-carrier protein] + NADP+ <=> 3-Oxohexadecanoyl-[acp] + NADPH + H+ (R04543, EC 1.1.1.100). Catalysed by 3-oxoacyl-[acyl-carrier protein] reductase: lra1.
27) (3R)-3-Hydroxypalmitoyl-[acyl-carrier protein] <=> trans-Hexadec-2-enoyl-[acp]. (3R)-3-Hydroxypalmitoyl-[acyl-carrier protein] <=> trans-Hexadec-2-enoyl-[acp] + H2O (R04544, EC 4.2.1.59). Catalysed by UDP-3-O-[3-hydroxymyristoyl] N-acetylglucosamine deacetylase / 3-hydroxyacyl-[acyl-carrier-protein] dehydratase: lpxC.
28) trans-Hexadec-2-enoyl-[acp] <=> Hexadecanoyl-[acp]. Hexadecanoyl-[acp] + NAD+ <=> trans-Hexadec-2-enoyl-[acp] + NADH + H+ (R04969, EC 1.3.1.9). Catalysed by enoyl-[acyl-carrier protein] reductase I: fabI. Alternatively: Hexadecanoyl-[acp] + NADP+ <=> trans-Hexadec-2-enoyl-[acp] + NADPH + H+ (R04970, EC 1.3.1.10). Catalysed by enoyl-[acyl-carrier protein] reductase I: fabI.

Reaction sequence 2 (genes listed for only part of it):
1) GTP <=> Formamidopyrimidine nucleoside triphosphate. GTP + H2O <=> Formamidopyrimidine nucleoside triphosphate (R00428, EC 3.5.4.16). Catalysed by GTP cyclohydrolase IA: gch1 (HME7025_01526).
2) Formamidopyrimidine nucleoside triphosphate <=> 2,5-Diaminopyrimidine nucleoside triphosphate. Formamidopyrimidine nucleoside triphosphate + H2O <=> 2,5-Diaminopyrimidine nucleoside triphosphate + Formate (R05046, EC 3.5.4.16). Catalysed by GTP cyclohydrolase IA: gch1.
3) 2,5-Diaminopyrimidine nucleoside triphosphate <=> 2,5-Diamino-6-(5'-triphosphoryl-3',4'-trihydroxy-2'-oxopentyl)-amino-4-oxopyrimidine (R05048, EC 3.5.4.16). Catalysed by GTP cyclohydrolase IA: gch1.
4) 2,5-Diamino-6-(5'-triphosphoryl-3',4'-trihydroxy-2'-oxopentyl)-amino-4-oxopyrimidine <=> 7,8-Dihydroneopterin 3'-triphosphate. 7,8-Dihydroneopterin 3'-triphosphate + H2O <=> 2,5-Diamino-6-(5'-triphosphoryl-3',4'-trihydroxy-2'-oxopentyl)-amino-4-oxopyrimidine (R04639, EC 3.5.4.16). Catalysed by GTP cyclohydrolase IA: gch1.
5) 7,8-Dihydroneopterin 3'-triphosphate <=> Dihydroneopterin phosphate. Reaction R04638. No gene is listed for this step.
6) Dihydroneopterin phosphate <=> 7,8-Dihydroneopterin. Reaction R04621. No gene is listed for this step.
Alternative to steps 5-6: 7,8-Dihydroneopterin 3'-triphosphate <=> 7,8-Dihydroneopterin. 7,8-Dihydroneopterin 3'-triphosphate + 3 H2O <=> 7,8-Dihydroneopterin + 3 Orthophosphate (R04620, EC 3.1.3.1). Catalysed by alkaline phosphatase: phoA (HME7025_00274); alkaline phosphatase D: HME7025_01129.
7) 7,8-Dihydroneopterin <=> 6-(Hydroxymethyl)-7,8-dihydropterin. 7,8-Dihydroneopterin <=> Glycolaldehyde + 6-(Hydroxymethyl)-7,8-dihydropterin (R03504, EC 4.1.2.25). Catalysed by 7,8-dihydroneopterin aldolase/epimerase/oxygenase: folB (HME7025_01625).
8) 6-(Hydroxymethyl)-7,8-dihydropterin <=> 6-Hydroxymethyl-7,8-dihydropterin diphosphate. ATP + 6-(Hydroxymethyl)-7,8-dihydropterin <=> AMP + 6-Hydroxymethyl-7,8-dihydropterin diphosphate (R03503, EC 2.7.6.3). Catalysed by 2-amino-4-hydroxy-6-hydroxymethyldihydropteridine diphosphokinase: folK (HME7025_00464).
9) From the product of step 7: 6-(Hydroxymethyl)-7,8-dihydropterin <=> Dihydropteroate. 6-(Hydroxymethyl)-7,8-dihydropterin + 4-Aminobenzoate <=> Dihydropteroate + H2O (R03066, EC 2.5.1.15). Catalysed by dihydropteroate synthase: folP (HME7025_00926).
10) From the product of step 8: 6-Hydroxymethyl-7,8-dihydropterin diphosphate <=> Dihydropteroate. 6-Hydroxymethyl-7,8-dihydropterin diphosphate + 4-Aminobenzoate <=> Diphosphate + Dihydropteroate (R03067, EC 2.5.1.15). Catalysed by dihydropteroate synthase: folP.
11) Dihydropteroate <=> Dihydrofolate. ATP + Dihydropteroate + L-Glutamate <=> ADP + Orthophosphate + Dihydrofolate (R02237, EC 6.3.2.12, 6.3.2.17). Catalysed by dihydrofolate synthase / folylpolyglutamate synthase: folC (HME7025_01610).
12) Dihydrofolate <=> Tetrahydrofolate. Tetrahydrofolate + NAD+ <=> Dihydrofolate + NADH + H+ (R00936, EC 1.5.1.3). Catalysed by dihydrofolate reductase: folA (HME7025_00453). Alternatively: Tetrahydrofolate + NADP+ <=> Dihydrofolate + NADPH + H+ (R00939, EC 1.5.1.3). Catalysed by dihydrofolate reductase: folA.

Reaction sequence 3:
1) Acetyl-CoA + Oxaloacetate <=> Citrate. Citrate + CoA <=> Acetyl-CoA + H2O + Oxaloacetate (R00351, EC 2.3.3.1). Catalysed by citrate synthase: gltA (HME7025_01115).
2) Citrate <=> Isocitrate. Citrate <=> cis-Aconitate + H2O (R01325, EC 4.2.1.3). Catalysed by aconitate hydratase A / 2-methylisocitrate dehydratase: acnA (HME7025_01496). Then: Isocitrate <=> cis-Aconitate + H2O (R01900, EC 4.2.1.3). Catalysed by aconitate hydratase A / 2-methylisocitrate dehydratase: acnA. Alternatively: Citrate <=> Isocitrate (R01324, EC 4.2.1.3). Catalysed by aconitate hydratase A / 2-methylisocitrate dehydratase: acnA.
3) Isocitrate <=> 2-Oxoglutarate. Isocitrate + NADP+ <=> Oxalosuccinate + NADPH + H+ (R01899, EC 1.1.1.42). Catalysed by isocitrate dehydrogenase: idh1 (HME7025_00498). Then: Oxalosuccinate <=> 2-Oxoglutarate + CO2 (R00268, EC 1.1.1.42). Catalysed by isocitrate dehydrogenase: idh1. Alternatively: Isocitrate + NADP+ <=> 2-Oxoglutarate + CO2 + NADPH + H+ (R00267, EC 1.1.1.42). Catalysed by isocitrate dehydrogenase: idh1.
4) 2-Oxoglutarate + Enzyme N6-(lipoyl)lysine => [Dihydrolipoyllysine-residue succinyltransferase] S-succinyldihydrolipoyllysine. 2-Oxoglutarate + Thiamin diphosphate <=> 3-Carboxy-1-hydroxypropyl-ThPP + CO2 (R00621, EC 1.2.4.2). Catalysed by 2-oxoglutarate dehydrogenase E1 component: ogdH (HME7025_01835). Then: 3-Carboxy-1-hydroxypropyl-ThPP + Enzyme N6-(lipoyl)lysine <=> [Dihydrolipoyllysine-residue succinyltransferase] S-succinyldihydrolipoyllysine + Thiamin diphosphate (R03316, EC 1.2.4.2). Catalysed by 2-oxoglutarate dehydrogenase E1 component: ogdH. Alternatively: 2-Oxoglutarate + Enzyme N6-(lipoyl)lysine <=> [Dihydrolipoyllysine-residue succinyltransferase] S-succinyldihydrolipoyllysine + CO2 (R01700, EC 1.2.4.2). Catalysed by 2-oxoglutarate dehydrogenase E1 component: ogdH.
5) [Dihydrolipoyllysine-residue succinyltransferase] S-succinyldihydrolipoyllysine => Succinyl-CoA + Enzyme N6-(dihydrolipoyl)lysine. Succinyl-CoA + Enzyme N6-(dihydrolipoyl)lysine <=> CoA + [Dihydrolipoyllysine-residue succinyltransferase] S-succinyldihydrolipoyllysine (R02570, EC 2.3.1.61). Catalysed by 2-oxoglutarate dehydrogenase E2 component (dihydrolipoamide succinyltransferase): dlsT (HME7025_01518), HME7025_01834.
6) Enzyme N6-(dihydrolipoyl)lysine <=> Enzyme N6-(lipoyl)lysine. Enzyme N6-(dihydrolipoyl)lysine + NAD+ <=> Enzyme N6-(lipoyl)lysine + NADH + H+ (R07618, EC 1.8.1.4). Catalysed by dihydrolipoyl dehydrogenase: sthA (HME7025_01833), pdhD (HME7025_02203).
7) Succinyl-CoA <=> Succinate. ATP + Succinate + CoA <=> ADP + Orthophosphate + Succinyl-CoA (R00405, EC 6.2.1.5). Catalysed by succinyl-CoA synthetase alpha subunit: sucD (HME7025_02057); succinyl-CoA synthetase beta subunit: sucC (HME7025_01388).
8) Succinate <=> Fumarate. Quinone + Succinate <=> Hydroquinone + Fumarate (R02164, EC 1.3.5.1). Catalysed by succinate dehydrogenase flavoprotein subunit: sdhA (HME7025_00897); succinate dehydrogenase iron-sulfur subunit: sdhB (HME7025_00896); succinate dehydrogenase cytochrome b subunit: HME7025_00898.
9) Fumarate <=> (S)-Malate. (S)-Malate <=> Fumarate + H2O (R01082, EC 4.2.1.2). Catalysed by fumarate hydratase, class II: fumC (HME7025_01005).
10) (S)-Malate <=> Oxaloacetate. (S)-Malate + NAD+ <=> Oxaloacetate + NADH + H+ (R00342, EC 1.1.1.37). Catalysed by malate dehydrogenase: HME7025_01280.

Reaction sequence 4:
1) Pyruvate <=> (S)-2-Acetolactate. (S)-2-Acetolactate + CO2 <=> 2 Pyruvate (R00226, EC 2.2.1.6). Catalysed by acetolactate synthase I/II/III large subunit: ilvB (HME7025_02068); acetolactate synthase I/III small subunit: ilvH (HME7025_02067).
2) (S)-2-Acetolactate <=> 3-Hydroxy-3-methyl-2-oxobutanoic acid (R05071, EC 1.1.1.86). Catalysed by ketol-acid reductoisomerase: ilvC (HME7025_02066).
3) 3-Hydroxy-3-methyl-2-oxobutanoic acid => (R)-2,3-Dihydroxy-3-methylbutanoate. (R)-2,3-Dihydroxy-3-methylbutanoate + NADP+ <=> 3-Hydroxy-3-methyl-2-oxobutanoic acid + NADPH + H+ (R04440, EC 1.1.1.86). Catalysed by ketol-acid reductoisomerase: ilvC.
Alternative to steps 2-3: (S)-2-Acetolactate => (R)-2,3-Dihydroxy-3-methylbutanoate. (R)-2,3-Dihydroxy-3-methylbutanoate + NADP+ <=> (S)-2-Acetolactate + NADPH + H+ (R04439, EC 1.1.1.86). Catalysed by ketol-acid reductoisomerase: ilvC.
4) (R)-2,3-Dihydroxy-3-methylbutanoate <=> 3-Methyl-2-oxobutanoic acid. (R)-2,3-Dihydroxy-3-methylbutanoate <=> 3-Methyl-2-oxobutanoic acid + H2O (R04441, EC 4.2.1.9). Catalysed by dihydroxy-acid dehydratase: HME7025_02069.
5) 3-Methyl-2-oxobutanoic acid <=> L-Valine. L-Valine + 2-Oxoglutarate <=> 3-Methyl-2-oxobutanoic acid + L-Glutamate (R01214, EC 2.6.1.42). Catalysed by branched-chain amino acid aminotransferase: HME7025_00987.
6) New starting compound: 2-Oxobutanoate <=> (S)-2-Aceto-2-hydroxybutanoate. Pyruvate + 2-Oxobutanoate <=> (S)-2-Aceto-2-hydroxybutanoate + CO2 (R08648, EC 2.2.1.6). Catalysed by acetolactate synthase I/II/III large subunit: ilvB; acetolactate synthase I/III small subunit: ilvH.
7) (S)-2-Aceto-2-hydroxybutanoate <=> (R)-3-Hydroxy-3-methyl-2-oxopentanoate (R05069, EC 1.1.1.86). Catalysed by ketol-acid reductoisomerase: ilvC.
8) (R)-3-Hydroxy-3-methyl-2-oxopentanoate => (R)-2,3-Dihydroxy-3-methylpentanoate. (R)-2,3-Dihydroxy-3-methylpentanoate + NADP+ <=> (R)-3-Hydroxy-3-methyl-2-oxopentanoate + NADPH + H+ (R05068, EC 1.1.1.86). Catalysed by ketol-acid reductoisomerase: ilvC.
9) (R)-2,3-Dihydroxy-3-methylpentanoate <=> (S)-3-Methyl-2-oxopentanoic acid. (R)-2,3-Dihydroxy-3-methylpentanoate <=> (S)-3-Methyl-2-oxopentanoic acid + H2O (R05070, EC 4.2.1.9). Catalysed by dihydroxy-acid dehydratase: HME7025_02069.
10) (S)-3-Methyl-2-oxopentanoic acid <=> L-Isoleucine. L-Isoleucine + 2-Oxoglutarate <=> (S)-3-Methyl-2-oxopentanoic acid + L-Glutamate (R02199, EC 2.6.1.42). Catalysed by branched-chain amino acid aminotransferase: HME7025_00987.

Reaction sequence 5:
1) 5-Phospho-alpha-D-ribose 1-diphosphate + L-Glutamine <=> 5-Phosphoribosylamine. 5-Phosphoribosylamine + Diphosphate + L-Glutamate <=> L-Glutamine + 5-Phospho-alpha-D-ribose 1-diphosphate + H2O (R01072, EC 2.4.2.14). Catalysed by amidophosphoribosyltransferase: HME7025_02155.
2) 5-Phosphoribosylamine <=> 5'-Phosphoribosylglycinamide. ATP + 5-Phosphoribosylamine + Glycine <=> ADP + Orthophosphate + 5'-Phosphoribosylglycinamide (R04144, EC 6.3.4.13). Catalysed by phosphoribosylamine---glycine ligase: purD (HME7025_02384).
3) 5'-Phosphoribosylglycinamide <=> 5'-Phosphoribosyl-N-formylglycinamide. 10-Formyltetrahydrofolate + 5'-Phosphoribosylglycinamide <=> Tetrahydrofolate + 5'-Phosphoribosyl-N-formylglycinamide (R04325, EC 2.1.2.2). Catalysed by phosphoribosylglycinamide formyltransferase 1: purN (HME7025_00461).
4) 5'-Phosphoribosyl-N-formylglycinamide <=> 2-(Formamido)-N1-(5'-phosphoribosyl)acetamidine. ATP + 5'-Phosphoribosyl-N-formylglycinamide + L-Glutamine + H2O <=> ADP + Orthophosphate + 2-(Formamido)-N1-(5'-phosphoribosyl)acetamidine + L-Glutamate (R04463, EC 6.3.5.3). Catalysed by phosphoribosylformylglycinamidine synthase subunit PurS: HME7025_01716; phosphoribosylformylglycinamidine synthase subunit PurQ / glutaminase: purL (HME7025_00948); phosphoribosylformylglycinamidine synthase subunit PurL: HME7025_01152.
5) 2-(Formamido)-N1-(5'-phosphoribosyl)acetamidine <=> Aminoimidazole ribotide. ATP + 2-(Formamido)-N1-(5'-phosphoribosyl)acetamidine <=> ADP + Orthophosphate + Aminoimidazole ribotide (R04208, EC 6.3.3.1). Catalysed by phosphoribosylformylglycinamidine cyclo-ligase: purM (HME7025_00053).
6) Aminoimidazole ribotide <=> 5-Carboxyamino-1-(5-phospho-D-ribosyl)imidazole. ATP + Aminoimidazole ribotide + HCO3- <=> ADP + Orthophosphate + 5-Carboxyamino-1-(5-phospho-D-ribosyl)imidazole (R07404, EC 6.3.4.18). Catalysed by 5-(carboxyamino)imidazole ribonucleotide synthase: purK (HME7025_00486).
7) 5-Carboxyamino-1-(5-phospho-D-ribosyl)imidazole <=> 1-(5-Phospho-D-ribosyl)-5-amino-4-imidazolecarboxylate (R07405, EC 5.4.99.18). Catalysed by 5-(carboxyamino)imidazole ribonucleotide mutase: purE (HME7025_00487).
8) 1-(5-Phospho-D-ribosyl)-5-amino-4-imidazolecarboxylate <=> 1-(5'-Phosphoribosyl)-5-amino-4-(N-succinocarboxamide)-imidazole. ATP + 1-(5-Phospho-D-ribosyl)-5-amino-4-imidazolecarboxylate + L-Aspartate <=> ADP + Orthophosphate + 1-(5'-Phosphoribosyl)-5-amino-4-(N-succinocarboxamide)-imidazole (R04591, EC 6.3.2.6). Catalysed by phosphoribosylaminoimidazole-succinocarboxamide synthase: purC (HME7025_01399).
9) 1-(5'-Phosphoribosyl)-5-amino-4-(N-succinocarboxamide)-imidazole <=> 1-(5'-Phosphoribosyl)-5-amino-4-imidazolecarboxamide. 1-(5'-Phosphoribosyl)-5-amino-4-(N-succinocarboxamide)-imidazole <=> Fumarate + 1-(5'-Phosphoribosyl)-5-amino-4-imidazolecarboxamide (R04559, EC 4.3.2.2). Catalysed by adenylosuccinate lyase: purB (HME7025_00357).
10) 1-(5'-Phosphoribosyl)-5-amino-4-imidazolecarboxamide <=> 1-(5'-Phosphoribosyl)-5-formamido-4-imidazolecarboxamide. 10-Formyltetrahydrofolate + 1-(5'-Phosphoribosyl)-5-amino-4-imidazolecarboxamide <=> Tetrahydrofolate + 1-(5'-Phosphoribosyl)-5-formamido-4-imidazolecarboxamide (R04560, EC 2.1.2.3). Catalysed by phosphoribosylaminoimidazolecarboxamide formyltransferase / IMP cyclohydrolase: purH (HME7025_01949).
11) 1-(5'-Phosphoribosyl)-5-formamido-4-imidazolecarboxamide <=> IMP. IMP + H2O <=> 1-(5'-Phosphoribosyl)-5-formamido-4-imidazolecarboxamide (R01127, EC 3.5.4.10). Catalysed by phosphoribosylaminoimidazolecarboxamide formyltransferase / IMP cyclohydrolase: purH.

Reaction sequence 6:
1) L-Glutamate <=> L-Glutamyl-tRNA(Glu). tRNA(Glu) + L-Glutamate + ATP <=> L-Glutamyl-tRNA(Glu) + Diphosphate + AMP (R05578, EC 6.1.1.17). Catalysed by glutamyl-tRNA synthetase: earS (HME7025_00862).
2) L-Glutamyl-tRNA(Glu) <=> (S)-4-Amino-5-oxopentanoate. L-Glutamyl-tRNA(Glu) + NADPH + H+ <=> (S)-4-Amino-5-oxopentanoate + tRNA(Glu) + NADP+ (R04109, EC 1.2.1.70). Catalysed by glutamyl-tRNA reductase: hemA (HME7025_00561).
3) (S)-4-Amino-5-oxopentanoate <=> 5-Aminolevulinate. 5-Aminolevulinate <=> (S)-4-Amino-5-oxopentanoate (R02272, EC 5.4.3.8). Catalysed by glutamate-1-semialdehyde 2,1-aminomutase: hemL (HME7025_01350), HME7025_02505.
4) 5-Aminolevulinate <=> Porphobilinogen. 2 5-Aminolevulinate <=> Porphobilinogen + 2 H2O (R00036, EC 4.2.1.24). Catalysed by porphobilinogen synthase: hemB (HME7025_00052).
5) Porphobilinogen <=> Hydroxymethylbilane. 4 Porphobilinogen + H2O <=> Hydroxymethylbilane + 4 Ammonia (R00084, EC 2.5.1.61). Catalysed by hydroxymethylbilane synthase: hemC (HME7025_02037).
6) Hydroxymethylbilane <=> Uroporphyrinogen III. Hydroxymethylbilane <=> Uroporphyrinogen III + H2O (R03165, EC 4.2.1.75). Catalysed by uroporphyrinogen-III synthase: hemD (HME7025_02055).
7) Uroporphyrinogen III <=> Coproporphyrinogen III. Uroporphyrinogen III <=> Coproporphyrinogen III + 4 CO2 (R03197, EC 4.1.1.37). Catalysed by uroporphyrinogen decarboxylase: hemE (HME7025_00638).
8) Coproporphyrinogen III <=> Protoporphyrinogen IX. Coproporphyrinogen III + Oxygen <=> Protoporphyrinogen IX + 2 CO2 + 2 H2O (R03220, EC 1.3.3.3). Catalysed by coproporphyrinogen III oxidase: cpoX (HME7025_01170). Alternatively: Coproporphyrinogen III + 2 S-Adenosyl-L-methionine <=> Protoporphyrinogen IX + 2 CO2 + 2 L-Methionine + 2 5'-Deoxyadenosine (R06895, EC 1.3.98.3). Catalysed by oxygen-independent coproporphyrinogen III oxidase: hemN (HME7025_00140).
9) Protoporphyrinogen IX <=> Protoporphyrin. Protoporphyrinogen IX + 3 Acceptor <=> Protoporphyrin + 3 Reduced acceptor (R12605, EC 1.3.99.-). Catalysed by protoporphyrinogen IX oxidase: HME7025_02168.
10) Protoporphyrin <=> Heme. Protoporphyrin + Fe2+ <=> Heme + 2 H+ (R00310, EC 4.98.1.1). Catalysed by protoporphyrin/coproporphyrin ferrochelatase: hemH (HME7025_01748).

Reaction sequence 7:
1) 5-Phospho-alpha-D-ribose 1-diphosphate <=> 1-(5-Phospho-D-ribosyl)-ATP. 1-(5-Phospho-D-ribosyl)-ATP + Diphosphate <=> ATP + 5-Phospho-alpha-D-ribose 1-diphosphate (R01071, EC 2.4.2.17). Catalysed by ATP phosphoribosyltransferase: hisG (HME7025_01361).
2) 1-(5-Phospho-D-ribosyl)-ATP <=> Phosphoribosyl-AMP. 1-(5-Phospho-D-ribosyl)-ATP + H2O <=> Phosphoribosyl-AMP + Diphosphate (R04035, EC 3.6.1.31). Catalysed by phosphoribosyl-AMP cyclohydrolase / phosphoribosyl-ATP pyrophosphohydrolase: hisI (HME7025_00229).
3) Phosphoribosyl-AMP <=> 5-(5-Phospho-D-ribosylaminoformimino)-1-(5-phosphoribosyl)-imidazole-4-carboxamide. Phosphoribosyl-AMP + H2O <=> 5-(5-Phospho-D-ribosylaminoformimino)-1-(5-phosphoribosyl)-imidazole-4-carboxamide (R04037, EC 3.5.4.19). Catalysed by phosphoribosyl-AMP cyclohydrolase / phosphoribosyl-ATP pyrophosphohydrolase: hisI.
4) 5-(5-Phospho-D-ribosylaminoformimino)-1-(5-phosphoribosyl)-imidazole-4-carboxamide <=> N-(5'-Phospho-D-1'-ribulosylformimino)-5-amino-1-(5''-phospho-D-ribosyl)-4-imidazolecarboxamide (R04640, EC 5.3.1.16). Catalysed by phosphoribosylformimino-5-aminoimidazole carboxamide ribotide isomerase: hisA (HME7025_00231).
5) N-(5'-Phospho-D-1'-ribulosylformimino)-5-amino-1-(5''-phospho-D-ribosyl)-4-imidazolecarboxamide <=> D-erythro-1-(Imidazol-4-yl)glycerol 3-phosphate. N-(5'-Phospho-D-1'-ribulosylformimino)-5-amino-1-(5''-phospho-D-ribosyl)-4-imidazolecarboxamide + L-Glutamine <=> D-erythro-1-(Imidazol-4-yl)glycerol 3-phosphate + 1-(5'-Phosphoribosyl)-5-amino-4-imidazolecarboxamide + L-Glutamate (R04558, EC 4.3.2.10). Catalysed by imidazole glycerol-phosphate synthase subunit HisF: hisF (HME7025_00230), HME7025_02496, HME7025_02502; imidazole glycerol-phosphate synthase subunit HisH: hisH (HME7025_00232), HME7025_02497, HME7025_02503.
6) D-erythro-1-(Imidazol-4-yl)glycerol 3-phosphate <=> 3-(Imidazol-4-yl)-2-oxopropyl phosphate. D-erythro-1-(Imidazol-4-yl)glycerol 3-phosphate <=> 3-(Imidazol-4-yl)-2-oxopropyl phosphate + H2O (R03457, EC 4.2.1.19). Catalysed by imidazoleglycerol-phosphate dehydratase / histidinol-phosphatase: hisB (HME7025_01271).
7) 3-(Imidazol-4-yl)-2-oxopropyl phosphate <=> L-Histidinol phosphate. L-Histidinol phosphate + 2-Oxoglutarate <=> 3-(Imidazol-4-yl)-2-oxopropyl phosphate + L-Glutamate (R03243, EC 2.6.1.9). Catalysed by histidinol-phosphate aminotransferase: hisC (HME7025_01359), HME7025_02600.
8) L-Histidinol phosphate <=> L-Histidinol. L-Histidinol phosphate + H2O <=> L-Histidinol + Orthophosphate (R03013, EC 3.1.3.15). Catalysed by imidazoleglycerol-phosphate dehydratase / histidinol-phosphatase: hisB.
9) L-Histidinol <=> L-Histidinal. L-Histidinol + NAD+ <=> L-Histidinal + NADH + H+ (R03012, EC 1.1.1.23). Catalysed by histidinol dehydrogenase: hisD (HME7025_01360).
10) L-Histidinal <=> L-Histidine. L-Histidinal + H2O + NAD+ <=> L-Histidine + NADH + H+ (R01163, EC 1.1.1.23). Catalysed by histidinol dehydrogenase: hisD.

Reaction sequence 8:
1) alpha-D-Glucose <=> alpha-D-Glucose 6-phosphate. ATP + alpha-D-Glucose <=> ADP + alpha-D-Glucose 6-phosphate (R01786, EC 2.7.1.2). Catalysed by glucokinase: HME7025_00893.
2) alpha-D-Glucose 6-phosphate <=> D-Fructose 6-phosphate (R13199, EC 5.3.1.9). Catalysed by glucose-6-phosphate isomerase: HME7025_01369.
3) D-Fructose 6-phosphate <=> D-Fructose 1,6-bisphosphate. ATP + D-Fructose 6-phosphate <=> ADP + D-Fructose 1,6-bisphosphate (R00756, EC 2.7.1.11). Catalysed by 6-phosphofructokinase 1: pfkA (HME7025_01311).
4) D-Fructose 1,6-bisphosphate <=> Glycerone phosphate + D-Glyceraldehyde 3-phosphate (R01068, EC 4.1.2.13). Catalysed by fructose-bisphosphate aldolase, class II: fbaA (HME7025_02438).
5) Glycerone phosphate <=> D-Glyceraldehyde 3-phosphate. D-Glyceraldehyde 3-phosphate <=> Glycerone phosphate (R01015, EC 5.3.1.1). Catalysed by triosephosphate isomerase (TIM): tpiA (HME7025_00058).
6) D-Glyceraldehyde 3-phosphate <=> 3-Phospho-D-glyceroyl phosphate. D-Glyceraldehyde 3-phosphate + Orthophosphate + NAD+ <=> 3-Phospho-D-glyceroyl phosphate + NADH + H+ (R01061, EC 1.2.1.12). Catalysed by glyceraldehyde 3-phosphate dehydrogenase (phosphorylating): gapA (HME7025_01612).
7) 3-Phospho-D-glyceroyl phosphate <=> 3-Phospho-D-glycerate. ATP + 3-Phospho-D-glycerate <=> ADP + 3-Phospho-D-glyceroyl phosphate (R01512, EC 2.7.2.3). Catalysed by phosphoglycerate kinase: HME7025_01009.
8) 3-Phospho-D-glycerate <=> 2-Phospho-D-glycerate. 2-Phospho-D-glycerate <=> 3-Phospho-D-glycerate (R01518, EC 5.4.2.12). Catalysed by 2,3-bisphosphoglycerate-independent phosphoglycerate mutase: gpmI (HME7025_00238).
9) 2-Phospho-D-glycerate <=> Phosphoenolpyruvate. 2-Phospho-D-glycerate <=> Phosphoenolpyruvate + H2O (R00658, EC 4.2.1.11). Catalysed by enolase 1/2/3: HME7025_00241.
10) Phosphoenolpyruvate <=> Pyruvate. ATP + Pyruvate <=> ADP + Phosphoenolpyruvate (R00200, EC 2.7.1.40). Catalysed by pyruvate kinase: HME7025_02048.

Reaction sequence 9:
1) L-Aspartate <=> 4-Phospho-L-aspartate. ATP + L-Aspartate <=> ADP + 4-Phospho-L-aspartate (R00480, EC 2.7.2.4). Catalysed by aspartate kinase: lysC (HME7025_02247); bifunctional aspartokinase / homoserine dehydrogenase 1: thrA (HME7025_01681).
2) 4-Phospho-L-aspartate <=> L-Aspartate 4-semialdehyde. L-Aspartate 4-semialdehyde + Orthophosphate + NADP+ <=> 4-Phospho-L-aspartate + NADPH + H+ (R02291, EC 1.2.1.11). Catalysed by aspartate-semialdehyde dehydrogenase: HME7025_02192.
3) L-Aspartate 4-semialdehyde <=> L-Homoserine. L-Homoserine + NAD+ <=> L-Aspartate 4-semialdehyde + NADH + H+ (R01773, EC 1.1.1.3). Catalysed by bifunctional aspartokinase / homoserine dehydrogenase 1: thrA. Alternatively: L-Homoserine + NADP+ <=> L-Aspartate 4-semialdehyde + NADPH + H+ (R01775, EC 1.1.1.3). Catalysed by bifunctional aspartokinase / homoserine dehydrogenase 1: thrA.
4) L-Homoserine <=> O-Succinyl-L-homoserine. Succinyl-CoA + L-Homoserine <=> CoA + O-Succinyl-L-homoserine (R01777, EC 2.3.1.46). Catalysed by homoserine O-acetyltransferase/O-succinyltransferase: metX (HME7025_00540).
5) O-Succinyl-L-homoserine <=> L-Cystathionine. O-Succinyl-L-homoserine + L-Cysteine <=> L-Cystathionine + Succinate (R03260, EC 2.5.1.48). Catalysed by cystathionine gamma-synthase: metB (HME7025_02473).
6) From the product of step 3: L-Homoserine <=> O-Phospho-L-homoserine. ATP + L-Homoserine <=> ADP + O-Phospho-L-homoserine (R01771, EC 2.7.1.39). Catalysed by homoserine kinase: HME7025_01680.

Name of this pathway: Metabolic pathways - Aquirufa nivalisilvae
KEGG pathway psez01100
Class: Pathway map
